Pathway: Metabolic pathways - Penicillium digitatum (part 5 of 10)
KEGG pathway pdp01100
Organism: Penicillium digitatum (Eukaryotes > Fungi > Ascomycetes > Eurotiomycetes)
The steps and any description are KEGG's general ones. This genome's genes are matched to them by orthology.

Methionine salvage pathway (module M00034, partly present):
* Alternative to steps 4-5: 5'-Methylthioadenosine <=> S-Methyl-5-thio-D-ribose 1-phosphate. 5'-Methylthioadenosine + Orthophosphate <=> Adenine + S-Methyl-5-thio-D-ribose 1-phosphate (R01402, EC 2.4.2.28). Catalysed by 5'-methylthioadenosine phosphorylase: PDIP_36240.
6) S-Methyl-5-thio-D-ribose 1-phosphate <=> S-Methyl-5-thio-D-ribulose 1-phosphate (R04420, EC 5.3.1.23). Catalysed by methylthioribose-1-phosphate isomerase: PDIP_68040.
7) S-Methyl-5-thio-D-ribulose 1-phosphate <=> 2,3-Diketo-5-methylthiopentyl-1-phosphate. S-Methyl-5-thio-D-ribulose 1-phosphate <=> 2,3-Diketo-5-methylthiopentyl-1-phosphate + H2O (R07392, EC 4.2.1.109). Catalysed by methylthioribulose-1-phosphate dehydratase: PDIP_44690.
8) 2,3-Diketo-5-methylthiopentyl-1-phosphate <=> 2-Hydroxy-3-keto-5-methylthiopentenyl-1-phosphate. Reaction R07393. No gene is listed for this step.
9) 2-Hydroxy-3-keto-5-methylthiopentenyl-1-phosphate <=> 1,2-Dihydroxy-5-(methylthio)pent-1-en-3-one. Reaction R07394. No gene is listed for this step.
10) 1,2-Dihydroxy-5-(methylthio)pent-1-en-3-one <=> 4-Methylthio-2-oxobutanoic acid. 1,2-Dihydroxy-5-(methylthio)pent-1-en-3-one + Oxygen <=> 4-Methylthio-2-oxobutanoic acid + Formate (R07364, EC 1.13.11.54). Catalysed by 1,2-dihydroxy-3-keto-5-methylthiopentene dioxygenase: PDIP_17700.
11) 4-Methylthio-2-oxobutanoic acid => L-Methionine. Reaction R07396 or R12507. No gene is listed for this step.

Heme biosynthesis, plants and bacteria, glutamate => heme (module M00121, partly present):
1) L-Glutamate <=> L-Glutamyl-tRNA(Glu). tRNA(Glu) + L-Glutamate + ATP <=> L-Glutamyl-tRNA(Glu) + Diphosphate + AMP (R05578, EC 6.1.1.17). Catalysed by glutamyl-tRNA synthetase: PDIP_48720, PDIP_80340.
2) L-Glutamyl-tRNA(Glu) <=> (S)-4-Amino-5-oxopentanoate. Reaction R04109. No gene is listed for this step.
3) (S)-4-Amino-5-oxopentanoate <=> 5-Aminolevulinate. Reaction R02272. No gene is listed for this step.
4) 5-Aminolevulinate <=> Porphobilinogen. 2 5-Aminolevulinate <=> Porphobilinogen + 2 H2O (R00036, EC 4.2.1.24). Catalysed by porphobilinogen synthase: PDIP_41720.
5) Porphobilinogen <=> Hydroxymethylbilane. 4 Porphobilinogen + H2O <=> Hydroxymethylbilane + 4 Ammonia (R00084, EC 2.5.1.61). Catalysed by hydroxymethylbilane synthase: PDIP_60070.
6) Hydroxymethylbilane <=> Uroporphyrinogen III. Reaction R03165. No gene is listed for this step.
7) Uroporphyrinogen III <=> Coproporphyrinogen III. Uroporphyrinogen III <=> Coproporphyrinogen III + 4 CO2 (R03197, EC 4.1.1.37). Catalysed by uroporphyrinogen decarboxylase: PDIP_20010.
8) Coproporphyrinogen III <=> Protoporphyrinogen IX. Coproporphyrinogen III + Oxygen <=> Protoporphyrinogen IX + 2 CO2 + 2 H2O (R03220, EC 1.3.3.3). Catalysed by coproporphyrinogen III oxidase: PDIP_34710.
9) Protoporphyrinogen IX <=> Protoporphyrin. Protoporphyrinogen IX + 3 Oxygen <=> Protoporphyrin + 3 Hydrogen peroxide (R03222, EC 1.3.3.4). Catalysed by protoporphyrinogen/coproporphyrinogen III oxidase: PDIP_24710.
10) Protoporphyrin <=> Heme. Protoporphyrin + Fe2+ <=> Heme + 2 H+ (R00310, EC 4.98.1.1). Catalysed by protoporphyrin/coproporphyrin ferrochelatase: PDIP_52540.

Riboflavin biosynthesis, fungi, GTP => riboflavin/FMN/FAD (module M00911, partly present):
1) GTP <=> 2,5-Diamino-6-(5-phospho-D-ribosylamino)pyrimidin-4(3H)-one. GTP + 4 H2O <=> Formate + 2,5-Diamino-6-(5-phospho-D-ribosylamino)pyrimidin-4(3H)-one + 2 Orthophosphate (R00425, EC 3.5.4.25). Catalysed by GTP cyclohydrolase II: PDIP_27690.
2) 2,5-Diamino-6-(5-phospho-D-ribosylamino)pyrimidin-4(3H)-one => 2,5-Diamino-6-(5-phospho-D-ribitylamino)pyrimidin-4(3H)-one. 2,5-Diamino-6-(5-phospho-D-ribosylamino)pyrimidin-4(3H)-one + NADH + H+ <=> 2,5-Diamino-6-(5-phospho-D-ribitylamino)pyrimidin-4(3H)-one + NAD+ (R09375, EC 1.1.1.302). Catalysed by 2,5-diamino-6-(ribosylamino)-4(3H)-pyrimidinone 5'-phosphate reductase: PDIP_04060, PDIP_14820. Alternatively: 2,5-Diamino-6-(5-phospho-D-ribosylamino)pyrimidin-4(3H)-one + NADPH + H+ <=> 2,5-Diamino-6-(5-phospho-D-ribitylamino)pyrimidin-4(3H)-one + NADP+ (R09376, EC 1.1.1.302). Catalysed by 2,5-diamino-6-(ribosylamino)-4(3H)-pyrimidinone 5'-phosphate reductase: PDIP_04060, PDIP_14820.
3) 2,5-Diamino-6-(5-phospho-D-ribitylamino)pyrimidin-4(3H)-one <=> 5-Amino-6-(5'-phospho-D-ribitylamino)uracil. Reaction R09377. No gene is listed for this step.
4) 5-Amino-6-(5'-phospho-D-ribitylamino)uracil <=> 5-Amino-6-(1-D-ribitylamino)uracil. Reaction R07280. No gene is listed for this step.
5) New starting compound: D-Ribulose 5-phosphate <=> L-3,4-Dihydroxybutan-2-one 4-phosphate. D-Ribulose 5-phosphate <=> L-3,4-Dihydroxybutan-2-one 4-phosphate + Formate (R07281, EC 4.1.99.12). Catalysed by 3,4-dihydroxy 2-butanone 4-phosphate synthase: PDIP_45070.
6) 5-Amino-6-(1-D-ribitylamino)uracil + L-3,4-Dihydroxybutan-2-one 4-phosphate <=> 6,7-Dimethyl-8-(D-ribityl)lumazine. 5-Amino-6-(1-D-ribitylamino)uracil + L-3,4-Dihydroxybutan-2-one 4-phosphate <=> 6,7-Dimethyl-8-(D-ribityl)lumazine + 2 H2O + Orthophosphate (R04457, EC 2.5.1.78). Catalysed by 6,7-dimethyl-8-ribityllumazine synthase: PDIP_68100.
7) 6,7-Dimethyl-8-(D-ribityl)lumazine <=> Riboflavin. 2 6,7-Dimethyl-8-(D-ribityl)lumazine <=> Riboflavin + 5-Amino-6-(1-D-ribitylamino)uracil (R00066, EC 2.5.1.9). Catalysed by riboflavin synthase: PDIP_69140.
8) Riboflavin <=> FMN. ATP + Riboflavin <=> ADP + FMN (R00549, EC 2.7.1.26). Catalysed by riboflavin kinase: PDIP_87210.
9) FMN <=> FAD. ATP + FMN <=> Diphosphate + FAD (R00161, EC 2.7.7.2). Catalysed by FAD synthetase: PDIP_39340.

NAD biosynthesis, tryptophan => quinolinate => NAD (module M00912, partly present):
1) L-Tryptophan <=> L-Formylkynurenine. L-Tryptophan + Oxygen <=> L-Formylkynurenine (R00678, EC 1.13.11.52). Catalysed by indoleamine 2,3-dioxygenase: PDIP_24520, PDIP_25600, PDIP_56120.
2) L-Formylkynurenine <=> L-Kynurenine. Reaction R01959. No gene is listed for this step.
3) L-Kynurenine <=> 3-Hydroxy-L-kynurenine. L-Kynurenine + Oxygen + NADPH + H+ <=> 3-Hydroxy-L-kynurenine + NADP+ + H2O (R01960, EC 1.14.13.9). Catalysed by kynurenine 3-monooxygenase: PDIP_70780.
4) 3-Hydroxy-L-kynurenine <=> 3-Hydroxyanthranilate. 3-Hydroxy-L-kynurenine + H2O <=> 3-Hydroxyanthranilate + L-Alanine (R02668, EC 3.7.1.3). Catalysed by kynureninase: PDIP_25590, PDIP_64250.
5) 3-Hydroxyanthranilate <=> 2-Amino-3-carboxymuconate semialdehyde. 3-Hydroxyanthranilate + Oxygen <=> 2-Amino-3-carboxymuconate semialdehyde (R02665, EC 1.13.11.6). Catalysed by 3-hydroxyanthranilate 3,4-dioxygenase: PDIP_02070.
6) 2-Amino-3-carboxymuconate semialdehyde <=> Quinolinate. Quinolinate + H2O <=> 2-Amino-3-carboxymuconate semialdehyde (R04293). Non-enzymatic.
7) Quinolinate <=> Nicotinate D-ribonucleotide. Nicotinate D-ribonucleotide + Diphosphate + CO2 <=> Quinolinate + 5-Phospho-alpha-D-ribose 1-diphosphate (R03348, EC 2.4.2.19). Catalysed by nicotinate-nucleotide pyrophosphorylase (carboxylating): PDIP_01430.
8) Nicotinate D-ribonucleotide <=> Deamino-NAD+. ATP + Nicotinate D-ribonucleotide <=> Diphosphate + Deamino-NAD+ (R03005, EC 2.7.7.1, 2.7.7.18). Catalysed by nicotinamide mononucleotide adenylyltransferase: PDIP_36010; nicotinamide-nucleotide adenylyltransferase: PDIP_12690.
9) Deamino-NAD+ <=> NAD+. ATP + Deamino-NAD+ + L-Glutamine + H2O <=> AMP + Diphosphate + NAD+ + L-Glutamate (R00257, EC 6.3.5.1). Catalysed by NAD+ synthase (glutamine-hydrolysing): PDIP_49010.

Purine degradation, xanthine => urea (module M00546, partly present):
1) Xanthine <=> Urate. Reaction R02103 (PDIP_33700), as in step 7 of module M00958. Alternatively: Reaction R02107 (PDIP_33700), as in step 7 of module M00958.
2) Urate <=> 5-Hydroxyisourate. Urate + Oxygen + H2O <=> 5-Hydroxyisourate + Hydrogen peroxide (R02106, EC 1.7.3.3). Catalysed by urate oxidase: PDIP_63940.
3) 5-Hydroxyisourate <=> 5-Hydroxy-2-oxo-4-ureido-2,5-dihydro-1H-imidazole-5-carboxylate. 5-Hydroxyisourate + H2O <=> 5-Hydroxy-2-oxo-4-ureido-2,5-dihydro-1H-imidazole-5-carboxylate (R06601, EC 3.5.2.17). Catalysed by 5-hydroxyisourate hydrolase: PDIP_29700.
4) 5-Hydroxy-2-oxo-4-ureido-2,5-dihydro-1H-imidazole-5-carboxylate <=> (S)-Allantoin. Reaction R06604. No gene is listed for this step.
5) (S)-Allantoin <=> Allantoate. (S)-Allantoin + H2O <=> Allantoate (R02425, EC 3.5.2.5). Catalysed by allantoinase: PDIP_75890.
6) Allantoate <=> Urea. Allantoate + H2O <=> (S)-Ureidoglycolate + Urea (R02422, EC 3.5.3.4). Catalysed by allantoicase: PDIP_30220.

De novo pyrimidine biosynthesis, glutamine (+ PRPP) => UMP (module M00051, partly present):
1) L-Glutamine <=> Carbamoyl phosphate. 2 ATP + L-Glutamine + HCO3- + H2O <=> 2 ADP + Orthophosphate + L-Glutamate + Carbamoyl phosphate (R00575, EC 6.3.5.5). Catalysed by carbamoyl-phosphate synthase large subunit: PDIP_64590; carbamoyl-phosphate synthase small subunit: PDIP_50560; carbamoyl-phosphate synthase / aspartate carbamoyltransferase: PDIP_39750.
2) Carbamoyl phosphate <=> N-Carbamoyl-L-aspartate. Carbamoyl phosphate + L-Aspartate <=> Orthophosphate + N-Carbamoyl-L-aspartate (R01397, EC 2.1.3.2). Catalysed by carbamoyl-phosphate synthase / aspartate carbamoyltransferase: PDIP_39750.
3) N-Carbamoyl-L-aspartate <=> (S)-Dihydroorotate. (S)-Dihydroorotate + H2O <=> N-Carbamoyl-L-aspartate (R01993, EC 3.5.2.3). Catalysed by dihydroorotase: PDIP_05100.
4) (S)-Dihydroorotate <=> Orotate. (S)-Dihydroorotate + Quinone <=> Orotate + Hydroquinone (R01868, EC 1.3.5.2). Catalysed by dihydroorotate dehydrogenase: PDIP_63650.
5) Orotate + 5-Phospho-alpha-D-ribose 1-diphosphate <=> Orotidine 5'-phosphate. Orotidine 5'-phosphate + Diphosphate <=> Orotate + 5-Phospho-alpha-D-ribose 1-diphosphate (R01870, EC 2.4.2.10). Catalysed by orotate phosphoribosyltransferase: PDIP_10780.
6) Orotidine 5'-phosphate <=> UMP. Reaction R00965. No gene is listed for this step.

Siroheme biosynthesis, glutamyl-tRNA => siroheme (module M00846, partly present):
1) L-Glutamyl-tRNA(Glu) <=> (S)-4-Amino-5-oxopentanoate. Reaction R04109. No gene is listed for this step.
2) (S)-4-Amino-5-oxopentanoate <=> 5-Aminolevulinate. Reaction R02272. No gene is listed for this step.
3) 5-Aminolevulinate <=> Porphobilinogen. Reaction R00036 (PDIP_41720), as in step 4 of module M00121.
4) Porphobilinogen <=> Hydroxymethylbilane. Reaction R00084 (PDIP_60070), as in step 5 of module M00121.
5) Hydroxymethylbilane <=> Uroporphyrinogen III. Reaction R03165. No gene is listed for this step.
6) Uroporphyrinogen III <=> Precorrin 2. 2 S-Adenosyl-L-methionine + Uroporphyrinogen III <=> 2 S-Adenosyl-L-homocysteine + Precorrin 2 (R03194, EC 2.1.1.107). Catalysed by uroporphyrin-III C-methyltransferase: PDIP_09120.
7) Precorrin 2 <=> Sirohydrochlorin. Precorrin 2 + NAD+ <=> Sirohydrochlorin + NADH + H+ (R03947, EC 1.3.1.76). Catalysed by precorrin-2 dehydrogenase / sirohydrochlorin ferrochelatase: PDIP_47460.
8) Sirohydrochlorin <=> Siroheme. Siroheme + 2 H+ <=> Fe2+ + Sirohydrochlorin (R02864, EC 4.99.1.4). Catalysed by precorrin-2 dehydrogenase / sirohydrochlorin ferrochelatase: PDIP_47460.

Heme biosynthesis, bacteria, glutamyl-tRNA => coproporphyrin III => heme (module M00926, partly present):
1) L-Glutamyl-tRNA(Glu) <=> (S)-4-Amino-5-oxopentanoate. Reaction R04109. No gene is listed for this step.
2) (S)-4-Amino-5-oxopentanoate <=> 5-Aminolevulinate. Reaction R02272. No gene is listed for this step.
3) 5-Aminolevulinate <=> Porphobilinogen. Reaction R00036 (PDIP_41720), as in step 4 of module M00121.
4) Porphobilinogen <=> Hydroxymethylbilane. Reaction R00084 (PDIP_60070), as in step 5 of module M00121.
5) Hydroxymethylbilane <=> Uroporphyrinogen III. Reaction R03165. No gene is listed for this step.
6) Uroporphyrinogen III <=> Coproporphyrinogen III. Reaction R03197 (PDIP_20010), as in step 7 of module M00121.
7) Coproporphyrinogen III <=> Coproporphyrin III. Coproporphyrinogen III + 3 Oxygen <=> Coproporphyrin III + 3 Hydrogen peroxide (R04178, EC 1.3.3.15). Catalysed by protoporphyrinogen/coproporphyrinogen III oxidase: PDIP_24710.
8) Coproporphyrin III <=> Fe-coproporphyrin III. Fe-coproporphyrin III + 2 H+ <=> Coproporphyrin III + Fe2+ (R11329, EC 4.99.1.9). Catalysed by protoporphyrin/coproporphyrin ferrochelatase: PDIP_52540.
9) Fe-coproporphyrin III <=> Heme. Reaction R11522. No gene is listed for this step.

Coenzyme A biosynthesis, pantothenate => CoA (module M00120, partly present):
1) Pantothenate <=> D-4'-Phosphopantothenate. ATP + Pantothenate <=> ADP + D-4'-Phosphopantothenate (R03018, EC 2.7.1.33). Catalysed by type II pantothenate kinase: PDIP_09690.
2) D-4'-Phosphopantothenate <=> (R)-4'-Phosphopantothenoyl-L-cysteine. ATP + D-4'-Phosphopantothenate + L-Cysteine <=> AMP + Diphosphate + (R)-4'-Phosphopantothenoyl-L-cysteine (R04230, EC 6.3.2.51). Catalysed by phosphopantothenate---cysteine ligase (ATP): PDIP_09730.
3) (R)-4'-Phosphopantothenoyl-L-cysteine <=> Pantetheine 4'-phosphate. (R)-4'-Phosphopantothenoyl-L-cysteine <=> Pantetheine 4'-phosphate + CO2 (R03269, EC 4.1.1.36). Catalysed by phosphopantothenoylcysteine decarboxylase: PDIP_16400, PDIP_21950.
4) Pantetheine 4'-phosphate <=> Dephospho-CoA. Reaction R03035. No gene is listed for this step.
5) Dephospho-CoA <=> CoA. ATP + Dephospho-CoA <=> ADP + CoA (R00130, EC 2.7.1.24). Catalysed by dephospho-CoA kinase: PDIP_47920.

beta-Oxidation, peroxisome, VLCFA (module M00861, partly present):
1) (6Z,9Z,12Z,15Z,18Z,21Z)-Tetracosahexaenoyl-CoA => (2E,6Z,9Z,12Z,15Z,18Z,21Z)-Tetracosaheptaenoyl-CoA. (6Z,9Z,12Z,15Z,18Z,21Z)-Tetracosahexaenoyl-CoA + Oxygen <=> (2E,6Z,9Z,12Z,15Z,18Z,21Z)-Tetracosaheptaenoyl-CoA + Hydrogen peroxide (R07934, EC 1.3.3.6). Catalysed by acyl-CoA oxidase: PDIP_47340.
2) (2E,6Z,9Z,12Z,15Z,18Z,21Z)-Tetracosaheptaenoyl-CoA => (3R,6Z,9Z,12Z,15Z,18Z,21Z)-3-Hydroxytetracosahexaenoyl-CoA. Reaction R07935. No gene is listed for this step.
3) (3R,6Z,9Z,12Z,15Z,18Z,21Z)-3-Hydroxytetracosahexaenoyl-CoA => (6Z,9Z,12Z,15Z,18Z,21Z)-3-Oxotetracosahexaenoyl-CoA. Reaction R07936. No gene is listed for this step.
4) (6Z,9Z,12Z,15Z,18Z,21Z)-3-Oxotetracosahexaenoyl-CoA => (4Z,7Z,10Z,13Z,16Z,19Z)-Docosahexaenoyl-CoA. (4Z,7Z,10Z,13Z,16Z,19Z)-Docosahexaenoyl-CoA + Acetyl-CoA <=> CoA + (6Z,9Z,12Z,15Z,18Z,21Z)-3-Oxotetracosahexaenoyl-CoA (R07937, EC 2.3.1.16, 2.3.1.176). Catalysed by acetyl-CoA acyltransferase 1: PDIP_10850, PDIP_26950, PDIP_33280, PDIP_82640; sterol carrier protein 2: PDIP_14030.
5) New starting compound: (6Z,9Z,12Z,15Z,18Z)-Tetracosapentaenoyl-CoA => (2E,6Z,9Z,12Z,15Z,18Z)-Tetracosahexaenoyl-CoA. (6Z,9Z,12Z,15Z,18Z)-Tetracosapentaenoyl-CoA + Oxygen <=> (2E,6Z,9Z,12Z,15Z,18Z)-Tetracosahexaenoyl-CoA + Hydrogen peroxide (R07950, EC 1.3.3.6). Catalysed by acyl-CoA oxidase: PDIP_47340.
6) (2E,6Z,9Z,12Z,15Z,18Z)-Tetracosahexaenoyl-CoA => (3R,6Z,9Z,12Z,15Z,18Z)-3-Hydroxytetracosapentaenoyl-CoA. Reaction R07951. No gene is listed for this step.
7) (3R,6Z,9Z,12Z,15Z,18Z)-3-Hydroxytetracosapentaenoyl-CoA => (6Z,9Z,12Z,15Z,18Z)-3-Oxotetracosapentaenoyl-CoA. Reaction R07952. No gene is listed for this step.
8) (6Z,9Z,12Z,15Z,18Z)-3-Oxotetracosapentaenoyl-CoA => (4Z,7Z,10Z,13Z,16Z)-Docosapentaenoyl-CoA. (4Z,7Z,10Z,13Z,16Z)-Docosapentaenoyl-CoA + Acetyl-CoA <=> CoA + (6Z,9Z,12Z,15Z,18Z)-3-Oxotetracosapentaenoyl-CoA (R07953, EC 2.3.1.16, 2.3.1.176). Catalysed by acetyl-CoA acyltransferase 1: PDIP_10850, PDIP_26950, PDIP_33280, PDIP_82640; sterol carrier protein 2: PDIP_14030.

Betaine degradation, bacteria, betaine => pyruvate (module M00975, partly present):
1) Betaine <=> N,N-Dimethylglycine. Reaction R13016. No gene is listed for this step.
2) N,N-Dimethylglycine <=> Sarcosine. N,N-Dimethylglycine + Tetrahydrofolate + Oxygen <=> Sarcosine + 5,10-Methylenetetrahydrofolate + Hydrogen peroxide (R01564, EC 1.5.3.10). Catalysed by dimethylglycine oxidase: PDIP_84880.
3) Sarcosine <=> Glycine. Sarcosine + H2O + Oxygen <=> Glycine + Formaldehyde + Hydrogen peroxide (R00610, EC 1.5.3.1). Catalysed by sarcosine oxidase / L-pipecolate oxidase: PDIP_07830, PDIP_28740, PDIP_46930, PDIP_70150.
4) Glycine <=> L-Serine. Reaction R00945 (PDIP_46880, PDIP_76050), as in step 1 of module M00141.
5) L-Serine <=> Pyruvate. L-Serine <=> Pyruvate + Ammonia (R00220, EC 4.3.1.17, 4.3.1.19). Catalysed by threonine dehydratase: PDIP_24400, PDIP_87940; L-serine/L-threonine ammonia-lyase: PDIP_16260.

Guanine ribonucleotide degradation, GMP => Urate (module M00959, partly present):
1) GMP <=> Guanosine. Reaction R01227. No gene is listed for this step.
2) Guanosine <=> Guanine. Guanosine + Orthophosphate <=> Guanine + alpha-D-Ribose 1-phosphate (R02147, EC 2.4.2.1). Catalysed by purine-nucleoside phosphorylase: PDIP_18870.
3) Guanine <=> Xanthine. Guanine + H2O <=> Xanthine + Ammonia (R01676, EC 3.5.4.3). Catalysed by guanine deaminase: PDIP_47150, PDIP_67700.
4) Xanthine <=> Urate. Reaction R02103 (PDIP_33700), as in step 7 of module M00958. Alternatively: Reaction R02107 (PDIP_33700), as in step 7 of module M00958.

Inositol phosphate metabolism, PI=> PIP2 => Ins(1,4,5)P3 => Ins(1,3,4,5)P4 (module M00130, partly present):
1) 1-Phosphatidyl-D-myo-inositol <=> 1-Phosphatidyl-1D-myo-inositol 4-phosphate. ATP + 1-Phosphatidyl-D-myo-inositol <=> ADP + 1-Phosphatidyl-1D-myo-inositol 4-phosphate (R03361, EC 2.7.1.67). Catalysed by phosphatidylinositol 4-kinase A: PDIP_01840; phosphatidylinositol 4-kinase type 2: PDIP_79310.
2) 1-Phosphatidyl-1D-myo-inositol 4-phosphate <=> 1-Phosphatidyl-D-myo-inositol 4,5-bisphosphate. ATP + 1-Phosphatidyl-1D-myo-inositol 4-phosphate <=> ADP + 1-Phosphatidyl-D-myo-inositol 4,5-bisphosphate (R03469, EC 2.7.1.68). Catalysed by 1-phosphatidylinositol-4-phosphate 5-kinase: PDIP_00910.
3) 1-Phosphatidyl-D-myo-inositol 4,5-bisphosphate <=> D-myo-Inositol 1,4,5-trisphosphate. 1-Phosphatidyl-D-myo-inositol 4,5-bisphosphate + H2O <=> D-myo-Inositol 1,4,5-trisphosphate + 1,2-Diacyl-sn-glycerol (R03435, EC 3.1.4.11). Catalysed by phosphatidylinositol phospholipase C, delta: PDIP_26340.
4) D-myo-Inositol 1,4,5-trisphosphate <=> 1D-myo-Inositol 1,3,4,5-tetrakisphosphate. Reaction R03433. No gene is listed for this step.

Proline metabolism (module M00972, partly present):
1) L-Ornithine <=> L-Glutamate 5-semialdehyde. L-Ornithine + 2-Oxoglutarate <=> L-Glutamate 5-semialdehyde + L-Glutamate (R00667, EC 2.6.1.13). Catalysed by ornithine--oxo-acid transaminase: PDIP_72450.
2) L-Glutamate 5-semialdehyde <=> (S)-1-Pyrroline-5-carboxylate. L-Glutamate 5-semialdehyde <=> (S)-1-Pyrroline-5-carboxylate + H2O (R03314). Non-enzymatic.
3) (S)-1-Pyrroline-5-carboxylate <=> L-Proline. L-Proline + NAD+ <=> (S)-1-Pyrroline-5-carboxylate + NADH + H+ (R01248, EC 1.5.1.2). Catalysed by pyrroline-5-carboxylate reductase: PDIP_61940. Alternatively: Reaction R01251 (PDIP_61940), as in step 4 of module M00015.
4) L-Proline <=> (S)-1-Pyrroline-5-carboxylate. Reaction R01253. No gene is listed for this step.

GPI-anchor remodeling (module M00983, partly present):
1) C22970 <=> C22971. C22970 + H2O <=> C22971 + Hexadecanoic acid (R13398, EC 3.-.-.-). Catalysed by GPI inositol-deacylase: PDIP_54330.
2) C22971 <=> C22963. C22971 + H2O <=> C22963 + Ethanolamine phosphate (R13399, EC 3.1.-.-). Catalysed by ethanolamine phosphate phosphodiesterase: PDIP_03080, PDIP_72230.
3) C22963 <=> C22964. C22963 + H2O <=> C22964 + Unsaturated fatty acid (R13394, EC 3.1.1.-). Catalysed by post-GPI attachment to proteins factor 3: PDIP_69180.
4) C22964 <=> C22965. Reaction R13396. No gene is listed for this step.

GABA biosynthesis, eukaryotes, putrescine => GABA (module M00135, partly present):
1) Putrescine <=> N-Acetylputrescine. Reaction R01156. No gene is listed for this step.
2) N-Acetylputrescine <=> N4-Acetylaminobutanal. N-Acetylputrescine + H2O + Oxygen <=> N4-Acetylaminobutanal + Ammonia + Hydrogen peroxide (R04025, EC 1.4.3.4). Catalysed by monoamine oxidase: PDIP_40530.
3) N4-Acetylaminobutanal <=> 4-Acetamidobutanoate. N4-Acetylaminobutanal + NAD+ + H2O <=> 4-Acetamidobutanoate + NADH + H+ (R05050, EC 1.2.1.3). Catalysed by aldehyde dehydrogenase (NAD+): PDIP_11200, PDIP_13880, PDIP_65170, PDIP_73110, PDIP_73240, PDIP_74740, PDIP_83080.
4) 4-Acetamidobutanoate <=> 4-Aminobutanoate. Reaction R01987. No gene is listed for this step.

Catecholamine biosynthesis, tyrosine => dopamine => noradrenaline => adrenaline (module M00042, partly present):
1) L-Tyrosine <=> 3,4-Dihydroxy-L-phenylalanine. L-Tyrosine + Oxygen <=> 3,4-Dihydroxy-L-phenylalanine + H2O (R00731, EC 1.14.18.1). Catalysed by tyrosinase: PDIP_10310.
2) 3,4-Dihydroxy-L-phenylalanine <=> Dopamine. 3,4-Dihydroxy-L-phenylalanine <=> Dopamine + CO2 (R02080, EC 4.1.1.28). Catalysed by aromatic-L-amino-acid/L-tryptophan decarboxylase: PDIP_67610.
3) Dopamine <=> L-Noradrenaline. Reaction R02535. No gene is listed for this step.
4) L-Noradrenaline <=> L-Adrenaline. Reaction R02533. No gene is listed for this step.

Phosphatidylcholine (PC) biosynthesis, choline => PC (module M00090, partly present):
1) Choline <=> Choline phosphate. ATP + Choline <=> ADP + Choline phosphate (R01021, EC 2.7.1.32). Catalysed by choline kinase: PDIP_65560.
2) Choline phosphate <=> CDP-choline. CTP + Choline phosphate <=> Diphosphate + CDP-choline (R01890, EC 2.7.7.15). Catalysed by choline-phosphate cytidylyltransferase: PDIP_41270.
3) CDP-choline <=> Phosphatidylcholine. Reaction R01321. No gene is listed for this step.

Further reactions:
* (25R)-3alpha,7alpha,12alpha-Trihydroxy-5beta-cholestan-26-oyl-CoA <=> (25S)-3alpha,7alpha,12alpha-Trihydroxy-5beta-cholestan-26-oyl-CoA (R08734, EC 5.1.99.4). Catalysed by alpha-methylacyl-CoA racemase: PDIP_54180.
* 3alpha,7alpha,12alpha-Trihydroxy-5beta-24-oxocholestanoyl-CoA <=> Choloyl-CoA. Propanoyl-CoA + Choloyl-CoA <=> CoA + 3alpha,7alpha,12alpha-Trihydroxy-5beta-24-oxocholestanoyl-CoA (R03719, EC 2.3.1.176). Catalysed by sterol carrier protein 2: PDIP_14030.
* (25R)-3alpha,7alpha-Dihydroxy-5beta-cholestanoyl-CoA <=> (25S)-3alpha,7alpha-Dihydroxy-5beta-cholestanoyl-CoA (R08739, EC 5.1.99.4). Catalysed by alpha-methylacyl-CoA racemase: PDIP_54180.
* 3alpha,7alpha-Dihydroxy-5beta-24-oxocholestanoyl-CoA <=> Chenodeoxycholoyl-CoA. Propanoyl-CoA + Chenodeoxycholoyl-CoA <=> CoA + 3alpha,7alpha-Dihydroxy-5beta-24-oxocholestanoyl-CoA (R04811, EC 2.3.1.176). Catalysed by sterol carrier protein 2: PDIP_14030.
* trans-Hex-2-enoyl-CoA <=> Hexanoyl-CoA. trans-Hex-2-enoyl-CoA + NADPH + H+ <=> Hexanoyl-CoA + NADP+ (R06985, EC 1.3.1.38). Catalysed by mitochondrial enoyl-[acyl-carrier protein] reductase / trans-2-enoyl-CoA reductase: PDIP_67860.
* trans-Oct-2-enoyl-CoA <=> Octanoyl-CoA. Octanoyl-CoA + NADP+ <=> trans-Oct-2-enoyl-CoA + NADPH + H+ (R03776, EC 1.3.1.38). Catalysed by mitochondrial enoyl-[acyl-carrier protein] reductase / trans-2-enoyl-CoA reductase: PDIP_67860.
* trans-Dec-2-enoyl-CoA <=> Decanoyl-CoA. Decanoyl-CoA + NADP+ <=> trans-Dec-2-enoyl-CoA + NADPH + H+ (R04753, EC 1.3.1.38). Catalysed by mitochondrial enoyl-[acyl-carrier protein] reductase / trans-2-enoyl-CoA reductase: PDIP_67860.
* 2-trans-Dodecenoyl-CoA <=> Lauroyl-CoA. Lauroyl-CoA + NADP+ <=> 2-trans-Dodecenoyl-CoA + NADPH + H+ (R03856, EC 1.3.1.38). Catalysed by mitochondrial enoyl-[acyl-carrier protein] reductase / trans-2-enoyl-CoA reductase: PDIP_67860.
* trans-Tetradec-2-enoyl-CoA <=> Tetradecanoyl-CoA. Tetradecanoyl-CoA + NADP+ <=> trans-Tetradec-2-enoyl-CoA + NADPH + H+ (R03989, EC 1.3.1.38). Catalysed by mitochondrial enoyl-[acyl-carrier protein] reductase / trans-2-enoyl-CoA reductase: PDIP_67860.
* trans-Hexadec-2-enoyl-CoA <=> Palmitoyl-CoA. Palmitoyl-CoA + NADP+ <=> trans-Hexadec-2-enoyl-CoA + NADPH + H+ (R01278, EC 1.3.1.38). Catalysed by mitochondrial enoyl-[acyl-carrier protein] reductase / trans-2-enoyl-CoA reductase: PDIP_67860.
* Cycloartenol <=> 24-Methylidenecycloartanol. Cycloartenol + S-Adenosyl-L-methionine <=> 24-Methylidenecycloartanol + S-Adenosyl-L-homocysteine (R07481, EC 2.1.1.41). Catalysed by sterol 24-C-methyltransferase: PDIP_13570, PDIP_13580, PDIP_57520, PDIP_76970.
* Obtusifoliol <=> 4alpha-Methyl-5alpha-ergosta-8,14,24(28)-trien-3beta-ol. Obtusifoliol + 3 [Reduced NADPH---hemoprotein reductase] + 3 Oxygen <=> 4alpha-Methyl-5alpha-ergosta-8,14,24(28)-trien-3beta-ol + Formate + 3 [Oxidized NADPH---hemoprotein reductase] + 4 H2O (R05731, EC 1.14.14.154). Catalysed by sterol 14alpha-demethylase: PDIP_01820, PDIP_80150.
* 4alpha-Methyl-5alpha-ergosta-8,14,24(28)-trien-3beta-ol <=> 4alpha-Methylfecosterol. 4alpha-Methyl-5alpha-ergosta-8,14,24(28)-trien-3beta-ol + NADPH + H+ <=> 4alpha-Methylfecosterol + NADP+ (R07483, EC 1.3.1.70). Catalysed by Delta14-sterol reductase: PDIP_73720.
* 4alpha-Methylfecosterol <=> 24-Methylenelophenol (R07484, EC 5.3.3.5). Catalysed by cholestenol Delta-isomerase: PDIP_05510.
* Delta7-Avenasterol <=> 5-Dehydroavenasterol. Delta7-Avenasterol + 2 Ferrocytochrome b5 + Oxygen + 2 H+ <=> 5-Dehydroavenasterol + 2 Ferricytochrome b5 + 2 H2O (R07486, EC 1.14.19.20). Catalysed by Delta7-sterol 5-desaturase: PDIP_18830, PDIP_52770.
* 3-Oxopropanoate <=> 3-Hydroxypropanoate. 3-Hydroxypropanoate + NADP+ <=> 3-Oxopropanoate + NADPH + H+ (R09289, EC 1.1.1.-). Catalysed by 3-hydroxy acid dehydrogenase / malonic semialdehyde reductase: PDIP_60770.
* (3S)-Citramalyl-CoA <=> Acetyl-CoA + Pyruvate (R00237, EC 4.1.3.25). Catalysed by (S)-citramalyl-CoA lyase: PDIP_44510.
* OPC8-CoA <=> trans-2-Enoyl-OPC8-CoA. OPC8-CoA + FAD <=> trans-2-Enoyl-OPC8-CoA + FADH2 (R07888, EC 1.3.3.6). Catalysed by acyl-CoA oxidase: PDIP_47340.
* 3-Oxo-OPC8-CoA <=> OPC6-CoA. OPC6-CoA + Acetyl-CoA <=> CoA + 3-Oxo-OPC8-CoA (R07891, EC 2.3.1.16). Catalysed by acetyl-CoA acyltransferase 1: PDIP_10850, PDIP_26950, PDIP_33280, PDIP_82640.
* OPC6-CoA <=> trans-2-Enoyl-OPC6-CoA. OPC6-CoA + FAD <=> trans-2-Enoyl-OPC6-CoA + FADH2 (R07892, EC 1.3.3.6). Catalysed by acyl-CoA oxidase: PDIP_47340.
* 3-Oxo-OPC6-CoA <=> OPC4-CoA. OPC4-CoA + Acetyl-CoA <=> CoA + 3-Oxo-OPC6-CoA (R07895, EC 2.3.1.16). Catalysed by acetyl-CoA acyltransferase 1: PDIP_10850, PDIP_26950, PDIP_33280, PDIP_82640.
* OPC4-CoA <=> trans-2-Enoyl-OPC4-CoA. OPC4-CoA + FAD <=> trans-2-Enoyl-OPC4-CoA + FADH2 (R07896, EC 1.3.3.6). Catalysed by acyl-CoA oxidase: PDIP_47340.
* 3-Oxo-OPC4-CoA <=> (+)-7-Isojasmonic acid CoA. (+)-7-Isojasmonic acid CoA + Acetyl-CoA <=> CoA + 3-Oxo-OPC4-CoA (R07899, EC 2.3.1.16). Catalysed by acetyl-CoA acyltransferase 1: PDIP_10850, PDIP_26950, PDIP_33280, PDIP_82640.
* Pyruvate <=> Oxaloacetate. ATP + Pyruvate + HCO3- <=> ADP + Orthophosphate + Oxaloacetate (R00344, EC 6.4.1.1). Catalysed by pyruvate carboxylase: PDIP_16200.
* Citrate <=> Acetyl-CoA. ATP + Citrate + CoA <=> ADP + Orthophosphate + Acetyl-CoA + Oxaloacetate (R00352, EC 2.3.3.8). Catalysed by ATP citrate (pro-S)-lyase: PDIP_38920, PDIP_38930.
* Norsolorinic acid <=> (1'S)-Averantin. (1'S)-Averantin + NADP+ <=> Norsolorinic acid + NADPH + H+ (R10309, EC 1.1.1.349). Catalysed by norsolorinic acid ketoreductase: PDIP_02390.
* 2-Oxoglutarate <=> L-Glutamate. L-Glutamate + NADP+ + H2O <=> 2-Oxoglutarate + Ammonia + NADPH + H+ (R00248, EC 1.4.1.4). Catalysed by glutamate dehydrogenase (NADP+): PDIP_13600.
* L-threo-3-Methylaspartate <=> Mesaconate. L-threo-3-Methylaspartate <=> Mesaconate + Ammonia (R03696, EC 4.3.1.2). Catalysed by methylaspartate ammonia-lyase: PDIP_33520.
* D-Erythrose 4-phosphate + Glycerone phosphate <=> Sedoheptulose 1,7-bisphosphate. Sedoheptulose 1,7-bisphosphate <=> Glycerone phosphate + D-Erythrose 4-phosphate (R01829, EC 4.1.2.13). Catalysed by fructose-bisphosphate aldolase, class II: PDIP_57720, PDIP_74400.
* trans-Anhydromevalonate 5-phosphate <=> Isopentenyl phosphate. trans-Anhydromevalonate 5-phosphate <=> Isopentenyl phosphate + CO2 (R12895, EC 4.1.1.126). Catalysed by flavin prenyltransferase: PDIP_44210.
* Dolichyl phosphate D-mannose + [Protein]-L-serine <=> (Man)1 (Ser/Thr)1. Dolichyl phosphate D-mannose + [Protein]-L-serine <=> Dolichyl phosphate + G13027 (R07620, EC 2.4.1.109). Catalysed by dolichyl-phosphate-mannose-protein mannosyltransferase: PDIP_00720, PDIP_34450, PDIP_82980.
* 5-Oxopentanoate <=> Glutarate. 5-Oxopentanoate + NAD+ + H2O <=> Glutarate + NADH + H+ (R02401, EC 1.2.1.20). Catalysed by succinate-semialdehyde dehydrogenase / glutarate-semialdehyde dehydrogenase: PDIP_87990.
